Reactions with no subsystem in Brucella melitensis (part 2 of 3)
Subsystem of Brucella melitensis 16M (ModelSEED/ProjectNotebooks), a genome-scale metabolic model of Brucella melitensis. It holds 367 reactions and 245 genes.

- CoA + 14-methyl-pentadecanoyl-ACP <-> fa6coa + ACP in the cytosol. 14-methyl-pentadecanoyl-ACP:[acyl-carrier-protein] transferase (EC 2.3.1.0), encoded by peg_1477.
- fa6coa + Glycerol-3-phosphate -> CoA + 1-isohexadecanoyl-sn-glycerol 3-phosphate in the cytosol. isohexadecanoyl-glycerol-3-phosphate O-acyltransferase (EC 2.3.1.15), encoded by peg_2728 and peg_1180.
- fa6coa + 1-isohexadecanoyl-sn-glycerol 3-phosphate -> 1,2-diisohexadecanoyl-sn-glycerol 3-phosphate + CoA in the cytosol. isohexadecanoyl-1-acylglycerol-3-phosphate O-acyltransferase (EC 2.3.1.51), encoded by peg_75 or peg_1976.
- 1,2-diisohexadecanoyl-sn-glycerol 3-phosphate + CTP <-> CDP-1,2-diisohexadecanoylglycerol + PPi in the cytosol. isohexadecanoyl-phosphatidate cytidylyltransferase (EC 2.7.7.41), encoded by peg_827.
- CDP-1,2-diisohexadecanoylglycerol + L-Serine -> Diisohexadecanoylphosphatidylserine + CMP + H+ in the cytosol. isohexadecanoyl-CDPdiacylglycerol-serine O-phosphatidyltransferase (EC 2.7.8.8), encoded by peg_1489.
- Diisohexadecanoylphosphatidylserine + 2 H+ <-> Diisohexadecanoylphosphatidylethanolamine + CO2 in the cytosol. isohexadecanoyl-phosphatidylserine decarboxylase (EC 4.1.1.65), encoded by peg_1490.
- CDP-1,2-diisohexadecanoylglycerol + Glycerol-3-phosphate <-> Diisohexadecanoylphosphatidylglycerophosphate + CMP in the cytosol. isohexadecanoyl-CDPdiacylglycerol:sn-glycerol-3-phosphate 3-phosphatidyltransferase (EC 2.7.8.5), encoded by peg_1251.
- 1,2-Diisohexadecanoyl-sn-glycerol + ATP <-> 1,2-diisohexadecanoyl-sn-glycerol 3-phosphate + ADP in the cytosol. isohexadecanoyl-Diacylglycerol kinase (EC 2.7.1.107), encoded by peg_969.
- CoA + Myristoyl-ACP <-> Myristoyl-CoA + ACP in the cytosol. tetradecanoyl-ACP:[acyl-carrier-protein] transferase, encoded by peg_1477.
- Myristoyl-CoA + 1-tetradecanoyl-sn-glycerol 3-phosphate -> CoA + 1,2-ditetradecanoyl-sn-glycerol 3-phosphate in the cytosol. myristoyl-1-acylglycerol-3-phosphate O-acyltransferase (EC 2.3.1.51), encoded by peg_75 or peg_1976.
- 1,2-Diacyl-sn-glycerol ditetradecanoyl + ATP <-> 1,2-ditetradecanoyl-sn-glycerol 3-phosphate + ADP in the cytosol. diacylglycerol kinase (n-C14:0) (EC 2.7.1.107), encoded by peg_969.
- 1,2-ditetradecanoyl-sn-glycerol 3-phosphate + CTP <-> PPi + CDP-1,2-ditetradecanoylglycerol in the cytosol. CDP-diacylglycerol synthetase (n-C14:0) (EC 2.7.7.41), encoded by peg_827.
- CDP-1,2-ditetradecanoylglycerol + L-Serine -> CMP + phosphatidylserine ditetradecanoyl + H+ in the cytosol. Phosphatidylserine syntase (n-C14:0) (EC 2.7.8.8), encoded by peg_1489.
- phosphatidylserine ditetradecanoyl + 2 H+ <-> phosphatidylethanolamine ditetradecanoyl + CO2 in the cytosol. Phosphatidylserine decarboxylase (n-C14:0) (EC 4.1.1.65), encoded by peg_1490.
- Glycerol-3-phosphate + Myristoyl-CoA -> CoA + 1-tetradecanoyl-sn-glycerol 3-phosphate in the cytosol. myristoyl-glycerol-3-phosphate O-acyltransferase (EC 2.3.1.15), encoded by peg_2728 and peg_1180.
- Myristoyl-ACP + 1-tetradecanoyl-sn-glycerol 3-phosphate -> 1,2-ditetradecanoyl-sn-glycerol 3-phosphate + ACP in the cytosol. 1-tetradecanoyl-sn-glycerol 3-phosphate O-acyltransferase (n-C14:0) (EC 2.3.1.51), encoded by peg_75 or peg_1976.
- CoA + Octodecanoyl-ACP <-> strcoa + ACP in the cytosol. stearyl-ACP:[acyl-carrier-protein] transferase (EC 2.3.1.3), encoded by peg_1477.
- 1-octadecanoyl-sn-glycerol 3-phosphate + strcoa -> CoA + 1,2-dioctadecanoyl-sn-glycerol 3-phosphate in the cytosol. stearoyl-1-acylglycerol-3-phosphate O-acyltransferase (EC 2.3.1.51), encoded by peg_75 or peg_1976.
- ATP + 1,2-Diacyl-sn-glycerol dioctadecanoyl <-> ADP + 1,2-dioctadecanoyl-sn-glycerol 3-phosphate in the cytosol. diacylglycerol kinase (n-C18:0) (EC 2.7.1.107), encoded by peg_969.
- 1,2-dioctadecanoyl-sn-glycerol 3-phosphate + CTP <-> PPi + CDP-1,2-dioctadecanoylglycerol in the cytosol. CDP-diacylglycerol synthetase (n-C18:0) (EC 2.7.7.41), encoded by peg_827.
- CDP-1,2-dioctadecanoylglycerol + L-Serine -> phosphatidylserine dioctadecanoyl + CMP + H+ in the cytosol. Phosphatidylserine syntase (n-C18:0) (EC 2.7.8.8), encoded by peg_1489.
- phosphatidylserine dioctadecanoyl + 2 H+ <-> phosphatidylethanolamine dioctadecanoyl + CO2 in the cytosol. Phosphatidylserine decarboxylase (n-C18:0) (EC 4.1.1.65), encoded by peg_1490.
- Isobutyryl-CoA + ACP <-> CoA + isobutyryl-ACP in the cytosol. 2-methylpropionyl-CoA:[acyl-carrier-protein] transferase (EC 2.3.1.0), encoded by peg_1477.
- isobutyryl-ACP + Malonyl-acyl-carrierprotein- + H+ -> CO2 + 4-methyl-3-oxo-pentanoyl-ACP + ACP in the cytosol. 2-methylpropionyl-ACP:malonyl-[acyl-carrier-protein] C-acyltransferase (decarboxylating) (EC 2.3.1.0), encoded by peg_1472 or peg_1179 or peg_1112.
- NADPH + 4-methyl-3-oxo-pentanoyl-ACP + H+ <-> NADP + 4-methyl-3-hydroxy-pentanoyl-ACP in the cytosol. 4-methyl-3-oxo-pentanoyl-ACP:NADP+ oxidoreductase (EC 1.1.1.0), encoded by peg_2122 or peg_1234 or peg_1476 or peg_32 or peg_2574 or peg_26.
- 4-methyl-3-hydroxy-pentanoyl-ACP <-> 4-methyl-trans-pent-2-enoyl-ACP + H2O in the cytosol. 4-methyl-3-hydroxy-pentanoyl-ACP hydro-lyase (EC 4.2.1.0), encoded by peg_831.
- NADH + 4-methyl-trans-pent-2-enoyl-ACP + H+ -> NAD + 4-methyl-pentanoyl-ACP in the cytosol. 4-methyl-trans-pent-2-enoyl-ACP:NAD+ oxidoreductase (A-specific) (EC 1.3.1.0), encoded by peg_1511 or peg_1957.
- 4-methyl-pentanoyl-ACP + Malonyl-acyl-carrierprotein- + H+ -> 6-methyl-3-oxo-heptanoyl-ACP + CO2 + ACP in the cytosol. 4-methyl-pentanoyl-ACP:malonyl-[acyl-carrier-protein] C-acyltransferase (decarboxylating) (EC 2.3.1.0), encoded by peg_1472 or peg_1179 or peg_1112.
- NADPH + 6-methyl-3-oxo-heptanoyl-ACP + H+ <-> 6-methyl-3-hydroxy-heptanoyl-ACP + NADP in the cytosol. 6-methyl-3-oxo-heptanoyl-ACP:NADP+ oxidoreductase (EC 1.1.1.0), encoded by peg_2122 or peg_1234 or peg_1476 or peg_32 or peg_2574 or peg_26.
- 6-methyl-3-hydroxy-heptanoyl-ACP <-> 6-methyl-trans-hept-2-enoyl-ACP + H2O in the cytosol. 6-methyl-3-hydroxy-heptanoyl-ACP hydro-lyase (EC 4.2.1.0), encoded by peg_831.
- NADH + 6-methyl-trans-hept-2-enoyl-ACP + H+ -> NAD + 6-methyl-heptanoyl-ACP in the cytosol. 6-methyl-trans-hept-2-enoyl-ACP:NAD+ oxidoreductase (A-specific) (EC 1.3.1.0), encoded by peg_1511 or peg_1957.
- Malonyl-acyl-carrierprotein- + 6-methyl-heptanoyl-ACP + H+ -> 8-methyl-3-oxo-nonanoyl-ACP + CO2 + ACP in the cytosol. 6-methyl-heptanoyl-ACP:malonyl-[acyl-carrier-protein] C-acyltransferase (decarboxylating) (EC 2.3.1.0), encoded by peg_1472 or peg_1179 or peg_1112.
- NADPH + 8-methyl-3-oxo-nonanoyl-ACP + H+ <-> 8-methyl-3-hydroxy-nonanoyl-ACP + NADP in the cytosol. 8-methyl-3-oxo-nonanoyl-ACP:NADP+ oxidoreductase (EC 1.1.1.0), encoded by peg_2122 or peg_1234 or peg_1476 or peg_32 or peg_2574 or peg_26.
- 8-methyl-3-hydroxy-nonanoyl-ACP <-> 8-methyl-trans-non-2-enoyl-ACP + H2O in the cytosol. 8-methyl-3-hydroxy-nonanoyl-ACP hydro-lyase (EC 4.2.1.0), encoded by peg_831.
- NADH + 8-methyl-trans-non-2-enoyl-ACP + H+ -> NAD + 8-methyl-nonanoyl-ACP in the cytosol. 8-methyl-trans-non-2-enoyl-ACP:NAD+ oxidoreductase (A-specific) (EC 1.3.1.0), encoded by peg_1511 or peg_1957.
- 8-methyl-nonanoyl-ACP + Malonyl-acyl-carrierprotein- + H+ -> 10-methyl-3-oxo-undecanoyl-ACP + CO2 + ACP in the cytosol. 8-methyl-nonanoyl-ACP:malonyl-[acyl-carrier-protein] C-acyltransferase (decarboxylating) (EC 2.3.1.0), encoded by peg_1472 or peg_1179 or peg_1112.
- NADPH + 10-methyl-3-oxo-undecanoyl-ACP + H+ <-> 10-methyl-3-hydroxy-undecanoyl-ACP + NADP in the cytosol. 10-methyl-3-oxo-undecanoyl-ACP:NADP+ oxidoreductase (EC 1.1.1.0), encoded by peg_2122 or peg_1234 or peg_1476 or peg_32 or peg_2574 or peg_26.
- 10-methyl-3-hydroxy-undecanoyl-ACP <-> 10-methyl-trans-undec-2-enoyl-ACP + H2O in the cytosol. 10-methyl-3-hydroxy-undecanoyl-ACP hydro-lyase (EC 4.2.1.0), encoded by peg_831.
- NADH + 10-methyl-trans-undec-2-enoyl-ACP + H+ -> NAD + 10-methyl-undecanoyl-ACP in the cytosol. 10-methyl-trans-undec-2-enoyl-ACP:NAD+ oxidoreductase (A-specific) (EC 1.3.1.0), encoded by peg_1511 or peg_1957.
- 10-methyl-undecanoyl-ACP + Malonyl-acyl-carrierprotein- + H+ -> 12-methyl-3-oxo-tridecanoyl-ACP + CO2 + ACP in the cytosol. 10-methyl-undecanoyl-ACP:malonyl-[acyl-carrier-protein] C-acyltransferase (decarboxylating) (EC 2.3.1.0), encoded by peg_1472 or peg_1179 or peg_1112.
- NADPH + 12-methyl-3-oxo-tridecanoyl-ACP + H+ <-> 12-methyl-3-hydroxy-tridecanoyl-ACP + NADP in the cytosol. 12-methyl-3-oxo-tridecanoyl-ACP:NADP+ oxidoreductase (EC 1.1.1.0), encoded by peg_2122 or peg_1234 or peg_1476 or peg_32 or peg_2574 or peg_26.
- 12-methyl-3-hydroxy-tridecanoyl-ACP <-> 12-methyl-trans-tridec-2-enoyl-ACP + H2O in the cytosol. 12-methyl-3-hydroxy-tridecanoyl-ACP hydro-lyase (EC 4.2.1.0), encoded by peg_831.
- NADH + 12-methyl-trans-tridec-2-enoyl-ACP + H+ -> 12-methyl-tridecanoyl-ACP + NAD in the cytosol. 12-methyl-trans-tridec-2-enoyl-ACP:NAD+ oxidoreductase (A-specific) (EC 1.3.1.0), encoded by peg_1511 or peg_1957.
- 12-methyl-tridecanoyl-ACP + Malonyl-acyl-carrierprotein- + H+ -> 14-methyl-3-oxo-pentadecanoyl-ACP + CO2 + ACP in the cytosol. 12-methyl-tridecanoyl-ACP:malonyl-[acyl-carrier-protein] C-acyltransferase (decarboxylating) (EC 2.3.1.0), encoded by peg_1472 or peg_1179 or peg_1112.
- NADPH + 14-methyl-3-oxo-pentadecanoyl-ACP + H+ <-> 14-methyl-3-hydroxy-pentadecanoyl-ACP + NADP in the cytosol. 14-methyl-3-oxo-pentadecanoyl-ACP:NADP+ oxidoreductase (EC 1.1.1.0), encoded by peg_2122 or peg_1234 or peg_1476 or peg_32 or peg_2574 or peg_26.
- 14-methyl-3-hydroxy-pentadecanoyl-ACP <-> 14-methyl-trans-pentadec-2-enoyl-ACP + H2O in the cytosol. 14-methyl-3-hydroxy-pentadecanoyl-ACP hydro-lyase (EC 4.2.1.0), encoded by peg_831.
- NADH + 14-methyl-trans-pentadec-2-enoyl-ACP + H+ -> NAD + 14-methyl-pentadecanoyl-ACP in the cytosol. 14-methyl-trans-pentadec-2-enoyl-ACP:NAD+ oxidoreductase (A-specific) (EC 1.3.1.0), encoded by peg_1511 or peg_1957.
- NADPH + 5-methyl-3-oxo-hexanoyl-ACP + H+ <-> 5-methyl-3-hydroxy-hexanoyl-ACP + NADP in the cytosol. 5-methyl-3-oxo-hexanoyl-ACP:NADP+ oxidoreductase (EC 1.1.1.0), encoded by peg_2122 or peg_1234 or peg_1476 or peg_32 or peg_2574 or peg_26.
- 5-methyl-3-hydroxy-hexanoyl-ACP <-> 5-methyl-trans-hex-2-enoyl-ACP + H2O in the cytosol. 5-methyl-3-hydroxy-hexanoyl-ACP hydro-lyase (EC 4.2.1.0), encoded by peg_831.
- NADH + 5-methyl-trans-hex-2-enoyl-ACP + H+ -> NAD + 5-methyl-hexanoyl-ACP in the cytosol. 5-methyl-trans-hex-2-enoyl-ACP:NAD+ oxidoreductase (A-specific) (EC 1.3.1.0), encoded by peg_1511 or peg_1957.
- 5-methyl-hexanoyl-ACP + Malonyl-acyl-carrierprotein- + H+ -> CO2 + 7-methyl-3-oxo-octanoyl-ACP + ACP in the cytosol. 5-methyl-hexanoyl-ACP:malonyl-[acyl-carrier-protein] C-acyltransferase (decarboxylating) (EC 2.3.1.0), encoded by peg_1472 or peg_1179 or peg_1112.
- NADPH + 7-methyl-3-oxo-octanoyl-ACP + H+ <-> 7-methyl-3-hydroxy-octanoyl-ACP + NADP in the cytosol. 7-methyl-3-oxo-octanoyl-ACP:NADP+ oxidoreductase (EC 1.1.1.0), encoded by peg_2122 or peg_1234 or peg_1476 or peg_32 or peg_2574 or peg_26.
- 7-methyl-3-hydroxy-octanoyl-ACP <-> 7-methyl-trans-oct-2-enoyl-ACP + H2O in the cytosol. 7-methyl-3-hydroxy-octanoyl-ACP hydro-lyase (EC 4.2.1.0), encoded by peg_831.
- NADH + 7-methyl-trans-oct-2-enoyl-ACP + H+ -> NAD + 7-methyl-octanoyl-ACP in the cytosol. 7-methyl-trans-oct-2-enoyl-ACP:NAD+ oxidoreductase (A-specific) (EC 1.3.1.0), encoded by peg_1511 or peg_1957.
- 7-methyl-octanoyl-ACP + Malonyl-acyl-carrierprotein- + H+ -> 9-methyl-3-oxo-decanoyl-ACP + CO2 + ACP in the cytosol. 7-methyl-octanoyl-ACP:malonyl-[acyl-carrier-protein] C-acyltransferase (decarboxylating) (EC 2.3.1.0), encoded by peg_1472 or peg_1179 or peg_1112.
- NADPH + 9-methyl-3-oxo-decanoyl-ACP + H+ <-> 9-methyl-3-hydroxy-decanoyl-ACP + NADP in the cytosol. 9-methyl-3-oxo-decanoyl-ACP:NADP+ oxidoreductase (EC 1.1.1.0), encoded by peg_2122 or peg_1234 or peg_1476 or peg_32 or peg_2574 or peg_26.
- 9-methyl-3-hydroxy-decanoyl-ACP <-> 9-methyl-trans-dec-2-enoyl-ACP + H2O in the cytosol. 9-methyl-3-hydroxy-decanoyl-ACP hydro-lyase (EC 4.2.1.0), encoded by peg_831.
- NADH + 9-methyl-trans-dec-2-enoyl-ACP + H+ -> NAD + 9-methyl-decanoyl-ACP in the cytosol. 9-methyl-trans-dec-2-enoyl-ACP:NAD+ oxidoreductase (A-specific) (EC 1.3.1.0), encoded by peg_1511 or peg_1957.
- 9-methyl-decanoyl-ACP + Malonyl-acyl-carrierprotein- + H+ -> 11-methyl-3-oxo-dodecanoyl-ACP + CO2 + ACP in the cytosol. 9-methyl-decanoyl-ACP:malonyl-[acyl-carrier-protein] C-acyltransferase (decarboxylating) (EC 2.3.1.0), encoded by peg_1472 or peg_1179 or peg_1112.
- NADPH + 11-methyl-3-oxo-dodecanoyl-ACP + H+ <-> 11-methyl-3-hydroxy-dodecanoyl-ACP + NADP in the cytosol. 11-methyl-3-oxo-dodecanoyl-ACP:NADP+ oxidoreductase (EC 1.1.1.0), encoded by peg_2122 or peg_1234 or peg_1476 or peg_32 or peg_2574 or peg_26.
- 11-methyl-3-hydroxy-dodecanoyl-ACP <-> 11-methyl-trans-dodec-2-enoyl-ACP + H2O in the cytosol. 11-methyl-3-hydroxy-dodecanoyl-ACP hydro-lyase (EC 4.2.1.0), encoded by peg_831.
- NADH + 11-methyl-trans-dodec-2-enoyl-ACP + H+ -> NAD + 11-methyl-dodecanoyl-ACP in the cytosol. 11-methyl-trans-dodec-2-enoyl-ACP:NAD+ oxidoreductase (A-specific) (EC 1.3.1.0), encoded by peg_1511 or peg_1957.
- 11-methyl-dodecanoyl-ACP + Malonyl-acyl-carrierprotein- + H+ -> 13-methyl-3-oxo-tetra-decanoyl-ACP + CO2 + ACP in the cytosol. 11-methyl-dodecanoyl-ACP:malonyl-[acyl-carrier-protein] C-acyltransferase (decarboxylating) (EC 2.3.1.0), encoded by peg_1472 or peg_1179 or peg_1112.
- 13-methyl-3-oxo-tetra-decanoyl-ACP + NADPH + H+ <-> 13-methyl-3-hydroxy-tetra-decanoyl-ACP + NADP in the cytosol. 13-methyl-3-oxo-tetra-decanoyl-ACP:NADP+ oxidoreductase (EC 1.1.1.0), encoded by peg_2122 or peg_1234 or peg_1476 or peg_32 or peg_2574 or peg_26.
- 13-methyl-3-hydroxy-tetra-decanoyl-ACP <-> 13-methyl-trans-tetra-dec-2-enoyl-ACP + H2O in the cytosol. 13-methyl-3-hydroxy-tetra-decanoyl-ACP hydro-lyase (EC 4.2.1.0), encoded by peg_831.
- NADH + 13-methyl-trans-tetra-dec-2-enoyl-ACP + H+ -> NAD + 13-methyl-tetra-decanoyl-ACP in the cytosol. 13-methyl-trans-tetra-dec-2-enoyl-ACP:NAD+ oxidoreductase (A-specific) (EC 1.3.1.0), encoded by peg_1511 or peg_1957.
- 13-methyl-tetra-decanoyl-ACP + Malonyl-acyl-carrierprotein- + H+ -> 15-methyl-3-oxo-hexa-decanoyl-ACP + CO2 + ACP in the cytosol. 13-methyl-tetra-decanoyl-ACP:malonyl-[acyl-carrier-protein] C-acyltransferase (decarboxylating) (EC 2.3.1.0), encoded by peg_1472 or peg_1179 or peg_1112.
- NADPH + 15-methyl-3-oxo-hexa-decanoyl-ACP + H+ <-> 15-methyl-3-hydroxy-hexa-decanoyl-ACP + NADP in the cytosol. 15-methyl-3-oxo-hexa-decanoyl-ACP:NADP+ oxidoreductase (EC 1.1.1.0), encoded by peg_2122 or peg_1234 or peg_1476 or peg_32 or peg_2574 or peg_26.
- 15-methyl-3-hydroxy-hexa-decanoyl-ACP <-> 15-methyl-trans-hexa-dec-2-enoyl-ACP + H2O in the cytosol. 15-methyl-3-hydroxy-hexa-decanoyl-ACP hydro-lyase (EC 4.2.1.0), encoded by peg_831.
- NADH + 15-methyl-trans-hexa-dec-2-enoyl-ACP + H+ -> NAD + 15-methyl-hexa-decanoyl-ACP in the cytosol. 15-methyl-trans-hexa-dec-2-enoyl-ACP:NAD+ oxidoreductase (A-specific) (EC 1.3.1.0), encoded by peg_1511 or peg_1957.
- NADPH + 4-methyl-3-oxo-hexanoyl-ACP + H+ <-> 4-methyl-3-hydroxy-hexanoyl-ACP + NADP in the cytosol. 4-methyl-3-oxo-hexanoyl-ACP:NADP+ oxidoreductase (EC 1.1.1.0), encoded by peg_2122 or peg_1234 or peg_1476 or peg_32 or peg_2574 or peg_26.
- 4-methyl-3-hydroxy-hexanoyl-ACP <-> 4-methyl-trans-hex-2-enoyl-ACP + H2O in the cytosol. 4-methyl-3-hydroxy-hexanoyl-ACP hydro-lyase (EC 4.2.1.0), encoded by peg_831.
- NADH + 4-methyl-trans-hex-2-enoyl-ACP + H+ -> 4-methyl-hexanoyl-ACP + NAD in the cytosol. 4-methyl-trans-hex-2-enoyl-ACP:NAD+ oxidoreductase (A-specific) (EC 1.3.1.0), encoded by peg_1511 or peg_1957.
- 4-methyl-hexanoyl-ACP + Malonyl-acyl-carrierprotein- + H+ -> 6-methyl-3-oxo-octanoyl-ACP + CO2 + ACP in the cytosol. 4-methyl-hexanoyl-ACP:malonyl-[acyl-carrier-protein] C-acyltransferase (decarboxylating) (EC 2.3.1.0), encoded by peg_1472 or peg_1179 or peg_1112.
- NADPH + 6-methyl-3-oxo-octanoyl-ACP + H+ <-> 6-methyl-3-hydroxy-octanoyl-ACP + NADP in the cytosol. 6-methyl-3-oxo-octanoyl-ACP:NADP+ oxidoreductase (EC 1.1.1.0), encoded by peg_2122 or peg_1234 or peg_1476 or peg_32 or peg_2574 or peg_26.
- 6-methyl-3-hydroxy-octanoyl-ACP <-> 6-methyl-trans-oct-2-enoyl-ACP + H2O in the cytosol. 6-methyl-3-hydroxy-octanoyl-ACP hydro-lyase (EC 4.2.1.0), encoded by peg_831.
- NADH + 6-methyl-trans-oct-2-enoyl-ACP + H+ -> NAD + 6-methyl-octanoyl-ACP in the cytosol. 6-methyl-trans-oct-2-enoyl-ACP:NAD+ oxidoreductase (A-specific) (EC 1.3.1.0), encoded by peg_1511 or peg_1957.
- 6-methyl-octanoyl-ACP + Malonyl-acyl-carrierprotein- + H+ -> 8-methyl-3-oxo-decanoyl-ACP + CO2 + ACP in the cytosol. 6-methyl-octanoyl-ACP:malonyl-[acyl-carrier-protein] C-acyltransferase (decarboxylating) (EC 2.3.1.0), encoded by peg_1472 or peg_1179 or peg_1112.
- NADPH + 8-methyl-3-oxo-decanoyl-ACP + H+ <-> 8-methyl-3-hydroxy-decanoyl-ACP + NADP in the cytosol. 8-methyl-3-oxo-decanoyl-ACP:NADP+ oxidoreductase (EC 1.1.1.0), encoded by peg_2122 or peg_1234 or peg_1476 or peg_32 or peg_2574 or peg_26.
- 8-methyl-3-hydroxy-decanoyl-ACP <-> 8-methyl-trans-dec-2-enoyl-ACP + H2O in the cytosol. 8-methyl-3-hydroxy-decanoyl-ACP hydro-lyase (EC 4.2.1.0), encoded by peg_831.
- NADH + 8-methyl-trans-dec-2-enoyl-ACP + H+ -> NAD + 8-methyl-decanoyl-ACP in the cytosol. 8-methyl-trans-dec-2-enoyl-ACP:NAD+ oxidoreductase (A-specific) (EC 1.3.1.0), encoded by peg_1511 or peg_1957.
- Malonyl-acyl-carrierprotein- + H+ + 8-methyl-decanoyl-ACP -> 10-methyl-3-oxo-dodecanoyl-ACP + CO2 + ACP in the cytosol. 8-methyl-decanoyl-ACP:malonyl-[acyl-carrier-protein] C-acyltransferase (decarboxylating) (EC 2.3.1.0), encoded by peg_1472 or peg_1179 or peg_1112.
- NADPH + 10-methyl-3-oxo-dodecanoyl-ACP + H+ <-> 10-methyl-3-hydroxy-dodecanoyl-ACP + NADP in the cytosol. 10-methyl-3-oxo-dodecanoyl-ACP:NADP+ oxidoreductase (EC 1.1.1.0), encoded by peg_2122 or peg_1234 or peg_1476 or peg_32 or peg_2574 or peg_26.
- 10-methyl-3-hydroxy-dodecanoyl-ACP <-> 10-methyl-trans-dodec-2-enoyl-ACP + H2O in the cytosol. 10-methyl-3-hydroxy-dodecanoyl-ACP hydro-lyase (EC 4.2.1.0), encoded by peg_831.
- NADH + 10-methyl-trans-dodec-2-enoyl-ACP + H+ -> NAD + 10-methyl-dodecanoyl-ACP in the cytosol. 10-methyl-trans-dodec-2-enoyl-ACP:NAD+ oxidoreductase (A-specific) (EC 1.3.1.0), encoded by peg_1511 or peg_1957.
- 10-methyl-dodecanoyl-ACP + Malonyl-acyl-carrierprotein- + H+ -> 12-methyl-3-oxo-tetra-decanoyl-ACP + CO2 + ACP in the cytosol. 10-methyl-dodecanoyl-ACP:malonyl-[acyl-carrier-protein] C-acyltransferase (decarboxylating) (EC 2.3.1.0), encoded by peg_1472 or peg_1179 or peg_1112.
- NADPH + 12-methyl-3-oxo-tetra-decanoyl-ACP + H+ <-> NADP + 12-methyl-3-hydroxy-tetra-decanoyl-ACP in the cytosol. 12-methyl-3-oxo-tetra-decanoyl-ACP:NADP+ oxidoreductase (EC 1.1.1.0), encoded by peg_2122 or peg_1234 or peg_1476 or peg_32 or peg_2574 or peg_26.
- 12-methyl-3-hydroxy-tetra-decanoyl-ACP <-> 12-methyl-trans-tetra-dec-2-enoyl-ACP + H2O in the cytosol. 12-methyl-3-hydroxy-tetra-decanoyl-ACP hydro-lyase (EC 4.2.1.0), encoded by peg_831.
- NADH + 12-methyl-trans-tetra-dec-2-enoyl-ACP + H+ -> NAD + 12-methyl-tetra-decanoyl-ACP in the cytosol. 12-methyl-trans-tetra-dec-2-enoyl-ACP:NAD+ oxidoreductase (A-specific) (EC 1.3.1.0), encoded by peg_1511 or peg_1957.
- Malonyl-acyl-carrierprotein- + 12-methyl-tetra-decanoyl-ACP + H+ -> 14-methyl-3-oxo-hexa-decanoyl-ACP + CO2 + ACP in the cytosol. 12-methyl-tetra-decanoyl-ACP:malonyl-[acyl-carrier-protein] C-acyltransferase (decarboxylating) (EC 2.3.1.0), encoded by peg_1472 or peg_1179 or peg_1112.
- NADPH + 14-methyl-3-oxo-hexa-decanoyl-ACP + H+ <-> 14-methyl-3-hydroxy-hexa-decanoyl-ACP + NADP in the cytosol. 14-methyl-3-oxo-hexa-decanoyl-ACP:NADP+ oxidoreductase (EC 1.1.1.0), encoded by peg_2122 or peg_1234 or peg_1476 or peg_32 or peg_2574 or peg_26.
- 14-methyl-3-hydroxy-hexa-decanoyl-ACP <-> 14-methyl-trans-hexa-dec-2-enoyl-ACP + H2O in the cytosol. 14-methyl-3-hydroxy-hexa-decanoyl-ACP hydro-lyase (EC 4.2.1.0), encoded by peg_831.
- NADH + 14-methyl-trans-hexa-dec-2-enoyl-ACP + H+ -> NAD + 14-methyl-hexa-decanoyl-ACP in the cytosol. 14-methyl-trans-hexa-dec-2-enoyl-ACP:NAD+ oxidoreductase (A-specific) (EC 1.3.1.0), encoded by peg_1511 or peg_1957.
- Octadecanoyl-ACP + 1-octadecanoyl-sn-glycerol 3-phosphate -> 1,2-dioctadecanoyl-sn-glycerol 3-phosphate + ACP in the cytosol. 1-octadecanoyl-sn-glycerol 3-phosphate O-acyltransferase (n-C18:0) (EC 2.3.1.51), encoded by peg_75 or peg_1976.
- 1-octadecanoyl-sn-glycerol 3-phosphate + H2O <-> ocdca + Glycerol-3-phosphate + H+ in the cytosol. Lysophospholipase L1 (2-acylglycerophosphotidate, n-C18:0) (periplasm) (EC 3.1.1.5), encoded by peg_551 or peg_2106.
- Glycerol-3-phosphate + Hexadecenoyl-ACP -> 1-hexadec-9-enoyl-sn-glycerol 3-phosphate + ACP in the cytosol. glycerol-3-phosphate acyltransferase (C16:1) (EC 2.3.1.15), encoded by peg_2728 and peg_1180.
- 1-hexadec-9-enoyl-sn-glycerol 3-phosphate + Hexadecenoyl-ACP -> 1,2-dihexadec-9-enoyl-sn-glycerol 3-phosphate + ACP in the cytosol. 1-hexadec-7-enoyl-sn-glycerol 3-phosphate O-acyltransferase (n-C16:1) (EC 2.3.1.51), encoded by peg_75 or peg_1976.
- ATP + 1,2-Diacyl-sn-glycerol dihexadec-9-enoyl <-> 1,2-dihexadec-9-enoyl-sn-glycerol 3-phosphate + ADP in the cytosol. diacylglycerol kinase (n-C16:1) (EC 2.7.1.107), encoded by peg_969.
- 1,2-dihexadec-9-enoyl-sn-glycerol 3-phosphate + CTP <-> CDP-1,2-dihexadec-9-enoylglycerol + PPi in the cytosol. CDP-diacylglycerol synthetase (n-C16:1) (EC 2.7.7.41), encoded by peg_827.
- CDP-1,2-dihexadec-9-enoylglycerol + L-Serine -> phosphatidylserine dihexadec-9-enoyl + CMP + H+ in the cytosol. Phosphatidylserine syntase (n-C16:1) (EC 2.7.8.8), encoded by peg_1489.
- phosphatidylserine dihexadec-9-enoyl + 2 H+ <-> phosphatidylethanolamine dihexadec-9enoyl + CO2 in the cytosol. Phosphatidylserine decarboxylase (n-C16:1) (EC 4.1.1.65), encoded by peg_1490.
- 1-hexadec-9-enoyl-sn-glycerol 3-phosphate + H2O <-> Glycerol-3-phosphate + hexadecenoate + H+ in the cytosol. Lysophospholipase L1 (2-acylglycerophosphotidate, n-C16:1) (periplasm) (EC 3.1.1.5), encoded by peg_551 or peg_2106.
- Glycerol-3-phosphate + Octadecenoyl-ACP -> 1-octadec-11-enoyl-sn-glycerol 3-phosphate + ACP in the cytosol. glycerol-3-phosphate acyltransferase (C18:1) (EC 2.3.1.15), encoded by peg_2728 and peg_1180.
- Octadecenoyl-ACP + 1-octadec-11-enoyl-sn-glycerol 3-phosphate -> 1,2-dioctadec-11-enoyl-sn-glycerol 3-phosphate + ACP in the cytosol. 1-octadec-7-enoyl-sn-glycerol 3-phosphate O-acyltransferase (n-C18:1) (EC 2.3.1.51), encoded by peg_75 or peg_1976.
- 1,2-dioctadec-11-enoyl-sn-glycerol 3-phosphate + CTP <-> CDP-1,2-dioctadec-11-enoylglycerol + PPi in the cytosol. CDP-diacylglycerol synthetase (n-C18:1) (EC 2.7.7.41), encoded by peg_827.
- CDP-1,2-dioctadec-11-enoylglycerol + L-Serine -> phosphatidylserine dioctadec-11-enoyl + CMP + H+ in the cytosol. Phosphatidylserine syntase (n-C18:1) (EC 2.7.8.8), encoded by peg_1489.
- phosphatidylserine dioctadec-11-enoyl + 2 H+ <-> CO2 + phosphatidylethanolamine dioctadec-11-enoyl in the cytosol. Phosphatidylserine decarboxylase (n-C18:1) (EC 4.1.1.65), encoded by peg_1490.
- 1,2-Diacyl-sn-glycerol dioctadec-11-enoyl + ATP <-> 1,2-dioctadec-11-enoyl-sn-glycerol 3-phosphate + ADP in the cytosol. diacylglycerol kinase (n-C18:1) (EC 2.7.1.107), encoded by peg_969.
- 1-octadec-11-enoyl-sn-glycerol 3-phosphate + H2O <-> octadecenoate + Glycerol-3-phosphate + H+ in the cytosol. Lysophospholipase L1 (2-acylglycerophosphotidate, n-C18:1) (periplasm) (EC 3.1.1.5), encoded by peg_551 or peg_2106.
- Dodecanoyl-ACP + Glycerol-3-phosphate -> 1-dodecanoyl-sn-glycerol 3-phosphate + ACP in the cytosol. glycerol-3-phosphate acyltransferase (C12:0) (EC 2.3.1.15), encoded by peg_2728 and peg_1180.
- 1-dodecanoyl-sn-glycerol 3-phosphate + Dodecanoyl-ACP -> ACP + 1,2-didodecanoyl-sn-glycerol 3-phosphate in the cytosol. 1-tetradecanoyl-sn-glycerol 3-phosphate O-acyltransferase (n-C12:0) (EC 2.3.1.51), encoded by peg_75 or peg_1976.
- ATP + 1,2-Diacyl-sn-glycerol didodecanoyl <-> ADP + 1,2-didodecanoyl-sn-glycerol 3-phosphate in the cytosol. diacylglycerol kinase (n-C12:0) (EC 2.7.1.107), encoded by peg_969.
- CTP + 1,2-didodecanoyl-sn-glycerol 3-phosphate <-> CDP-1,2-didodecanoylglycerol + PPi in the cytosol. CDP-diacylglycerol synthetase (n-C12:0) (EC 2.7.7.41), encoded by peg_827.
- CDP-1,2-didodecanoylglycerol + L-Serine -> phosphatidylserine didodecanoyl + CMP + H+ in the cytosol. Phosphatidylserine syntase (n-C12:0) (EC 2.7.8.8), encoded by peg_1489.
- phosphatidylserine didodecanoyl + 2 H+ <-> phosphatidylethanolamine didodecanoyl + CO2 in the cytosol. Phosphatidylserine decarboxylase (n-C12:0) (EC 4.1.1.65), encoded by peg_1490.
- Glycerol-3-phosphate + Tetradecenoyl-ACP -> 1-tetradec-7-enoyl-sn-glycerol 3-phosphate + ACP in the cytosol. glycerol-3-phosphate acyltransferase (C14:1) (EC 2.3.1.15), encoded by peg_2728 and peg_1180.
- 1-tetradec-7-enoyl-sn-glycerol 3-phosphate + Tetradecenoyl-ACP -> 1,2-ditetradec-7-enoyl-sn-glycerol 3-phosphate + ACP in the cytosol. 1-tetradec-7-enoyl-sn-glycerol 3-phosphate O-acyltransferase (n-C14:1) (EC 2.3.1.51), encoded by peg_75 or peg_1976.
- ATP + 1,2-Diacyl-sn-glycerol ditetradec-7-enoyl <-> 1,2-ditetradec-7-enoyl-sn-glycerol 3-phosphate + ADP in the cytosol. diacylglycerol kinase (n-C14:1) (EC 2.7.1.107), encoded by peg_969.
- 1,2-ditetradec-7-enoyl-sn-glycerol 3-phosphate + CTP <-> PPi + CDP-1,2-ditetradec-7-enoylglycerol in the cytosol. CDP-diacylglycerol synthetase (n-C14:1) (EC 2.7.7.41), encoded by peg_827.
- L-Serine + CDP-1,2-ditetradec-7-enoylglycerol -> phosphatidylserine ditetradec-7-enoyl + CMP + H+ in the cytosol. Phosphatidylserine syntase (n-C14:1) (EC 2.7.8.8), encoded by peg_1489.